Biosynthesis of secondary metabolites - Photobacterium piscicola (part 2 of 2)
KEGG pathway ppil01110
Organism: Photobacterium piscicola (Prokaryotes > Bacteria > other Gammaproteobacteria > Photobacterium)
Projected from a reference pathway through KEGG orthologs, so not all of it need apply to this organism.
Only part of this genome's gene assignments is listed here.

[Further reactions]
  Glycine <=> Ammonia. Glycine + Tetrahydrofolate + NAD+ <=> 5,10-Methylenetetrahydrofolate + Ammonia + CO2 + NADH + H+ (R01221, EC 1.4.1.27). Catalysed by glycine cleavage system P protein (glycine dehydrogenase): gcvP (ACJZU6_20360); dihydrolipoyl dehydrogenase: lpdA (ACJZU6_03665); glycine cleavage system T protein (aminomethyltransferase): gcvT (ACJZU6_20350); glycine cleavage system H protein: gcvH (ACJZU6_04100), gcvH (ACJZU6_20355).
  D-Fructose 6-phosphate <=> D-Mannose 6-phosphate. D-Mannose 6-phosphate <=> D-Fructose 6-phosphate (R00772, EC 5.3.1.8). Catalysed by mannose-6-phosphate isomerase: manA (ACJZU6_05720).
  Anthraniloyl-CoA <=> 2-Methylquinolin-4-ol. Anthraniloyl-CoA + 2 Malonyl-CoA <=> 2-Methylquinolin-4-ol + 3 CO2 + 3 CoA (R12049, EC 2.3.1.-). Catalysed by acyl carrier protein: acpP (ACJZU6_06790), ACJZU6_16045, ACJZU6_16050.
  Indoleglycerol phosphate <=> Indole. Indoleglycerol phosphate <=> Indole + D-Glyceraldehyde 3-phosphate (R02340, EC 4.2.1.20). Catalysed by tryptophan synthase alpha chain: trpA.
  L-Methionine <=> S-Adenosyl-L-methionine. Orthophosphate + Diphosphate + S-Adenosyl-L-methionine <=> ATP + L-Methionine + H2O (R00177, EC 2.5.1.6). Catalysed by S-adenosylmethionine synthetase: metK (ACJZU6_03980).
  L-Arogenate <=> L-Phenylalanine. L-Arogenate <=> L-Phenylalanine + H2O + CO2 (R00691, EC 4.2.1.51). Catalysed by chorismate mutase / prephenate dehydratase: pheA.
  L-Lysine <=> Cadaverine. L-Lysine <=> Cadaverine + CO2 (R00462, EC 4.1.1.18). Catalysed by lysine decarboxylase: cadA (ACJZU6_14080).
  L-Glutamate + L-Cysteine => gamma-L-Glutamyl-L-cysteine. ATP + L-Glutamate + L-Cysteine <=> ADP + Orthophosphate + gamma-L-Glutamyl-L-cysteine (R00894, EC 6.3.2.2). Catalysed by glutamate---cysteine ligase: gshA (ACJZU6_04420).
  trans,trans-Farnesyl diphosphate <=> all-trans-Octaprenyl diphosphate. trans,trans-Farnesyl diphosphate + 5 Isopentenyl diphosphate <=> all-trans-Octaprenyl diphosphate + 5 Diphosphate (R09248, EC 2.5.1.90). Catalysed by octaprenyl-diphosphate synthase: ispB (ACJZU6_14500).
  Acyl-carrier protein + Malonyl-CoA <=> Malonyl-[acyl-carrier protein]. Malonyl-CoA + Acyl-carrier protein <=> CoA + Malonyl-[acyl-carrier protein] (R01626, EC 2.3.1.39). Catalysed by [acyl-carrier-protein] S-malonyltransferase: fabD (ACJZU6_06780).
  Acetyl-CoA <=> Malonyl-CoA. ATP + Acetyl-CoA + HCO3- <=> ADP + Orthophosphate + Malonyl-CoA (R00742, EC 6.4.1.2). Catalysed by acetyl-CoA carboxylase, biotin carboxylase subunit: accC (ACJZU6_00530); acetyl-CoA carboxylase carboxyl transferase subunit beta: accD (ACJZU6_06030); acetyl-CoA carboxylase biotin carboxyl carrier protein: accB (ACJZU6_00525).
  Acetate <=> Acetyl-CoA. ATP + Acetate + CoA <=> AMP + Diphosphate + Acetyl-CoA (R00235, EC 6.2.1.1). Catalysed by acetyl-CoA synthetase: acs (ACJZU6_00515).
  Propanoyl-CoA + Acetyl-CoA <=> 2-Methylacetoacetyl-CoA. Propanoyl-CoA + Acetyl-CoA <=> CoA + 2-Methylacetoacetyl-CoA (R00927, EC 2.3.1.16). Catalysed by acetyl-CoA acyltransferase: fadA, fadI.
  Malonyl-CoA <=> Dodecanoyl-[acyl-carrier protein]. Malonyl-CoA + Acetyl-CoA <=> Dodecanoyl-[acyl-carrier protein] (R11671). Catalysed by 3-oxoacyl-[acyl-carrier protein] reductase: ACJZU6_17885; [acyl-carrier-protein] S-malonyltransferase: fabD.
  Oxaloacetate <=> Phosphoenolpyruvate. ATP + Oxaloacetate <=> ADP + Phosphoenolpyruvate + CO2 (R00341, EC 4.1.1.49). Catalysed by phosphoenolpyruvate carboxykinase (ATP): pckA (ACJZU6_01020).
  Pyruvate <=> Phosphoenolpyruvate. ATP + Pyruvate <=> ADP + Phosphoenolpyruvate (R00200, EC 2.7.1.40). Catalysed by pyruvate kinase: pyk (ACJZU6_10835), pykF (ACJZU6_14340).
  Pyruvate <=> Acetyl-CoA. Pyruvate + CoA + NAD+ <=> Acetyl-CoA + CO2 + NADH + H+ (R00209, EC 1.2.1.104). Catalysed by pyruvate dehydrogenase E1 component: aceE (ACJZU6_03655); dihydrolipoyl dehydrogenase: lpdA; pyruvate dehydrogenase E2 component (dihydrolipoyllysine-residue acetyltransferase): aceF (ACJZU6_03660).
  Sinapyl alcohol <=> Syringyl lignin (R03919, EC 1.11.1.21). Catalysed by catalase-peroxidase: katG (ACJZU6_17140).
  L-Tyrosine <=> 3-(4-Hydroxyphenyl)pyruvate. L-Tyrosine + 2-Oxoglutarate <=> 3-(4-Hydroxyphenyl)pyruvate + L-Glutamate (R00734, EC 2.6.1.9). Catalysed by histidinol-phosphate aminotransferase: hisC.
  Coniferyl alcohol <=> Guaiacyl lignin (R02596, EC 1.11.1.21). Catalysed by catalase-peroxidase: katG.
  4-Coumaryl alcohol <=> p-Hydroxyphenyl lignin (R04007, EC 1.11.1.21). Catalysed by catalase-peroxidase: katG.
  Dimethylallyl diphosphate <=> tRNA containing 6-isopentenyladenosine. Dimethylallyl diphosphate + tRNA adenine <=> Diphosphate + tRNA containing 6-isopentenyladenosine (R01122, EC 2.5.1.75). Catalysed by tRNA dimethylallyltransferase: miaA (ACJZU6_00275).
  Dimethylallyl diphosphate <=> 1-Hydroxy-2-methyl-2-butenyl 4-diphosphate. Dimethylallyl diphosphate + 2 Oxidized ferredoxin + H2O <=> 1-Hydroxy-2-methyl-2-butenyl 4-diphosphate + 2 Reduced ferredoxin + 2 H+ (R08210, EC 1.17.7.4). Catalysed by 4-hydroxy-3-methylbut-2-en-1-yl diphosphate reductase: ispH.
  Menaquinone <=> Menaquinol. Menaquinone + H+ + NADH <=> Menaquinol + NAD+ (R02964, EC 1.6.5.2). Catalysed by NAD(P)H dehydrogenase (quinone): wrbA (ACJZU6_05040).
  Phylloquinol <=> Phylloquinone. Phylloquinone + NADH + H+ <=> Phylloquinol + NAD+ (R03816, EC 1.6.5.2). Catalysed by NAD(P)H dehydrogenase (quinone): wrbA.
  (S)-2-Acetolactate <=> (R)-Acetoin. (S)-2-Acetolactate <=> (R)-Acetoin + CO2 (R02948, EC 4.1.1.5). Catalysed by acetolactate decarboxylase: budA (ACJZU6_07565).
  L-Valine <=> 3-Methyl-2-oxobutanoic acid. L-Valine + Pyruvate <=> 3-Methyl-2-oxobutanoic acid + L-Alanine (R01215, EC 2.6.1.66). Catalysed by alanine-synthesizing transaminase: ACJZU6_06140.
  2-Oxoglutarate <=> Succinyl-CoA. 2-Oxoglutarate + CoA + NAD+ <=> Succinyl-CoA + CO2 + NADH + H+ (R08549, EC 1.2.1.105). Catalysed by 2-oxoglutarate dehydrogenase E1 component: sucA (ACJZU6_11615); dihydrolipoyl dehydrogenase: lpdA; 2-oxoglutarate dehydrogenase E2 component (dihydrolipoamide succinyltransferase): odhB (ACJZU6_11610).
  L-Glutamate <=> 2-Oxoglutarate. 2 L-Glutamate + NADP+ <=> L-Glutamine + 2-Oxoglutarate + NADPH + H+ (R00114, EC 1.4.1.13). Catalysed by glutamate synthase (NADPH) large chain: gltB (ACJZU6_13875), gltB (ACJZU6_13885).
  L-Glutamate <=> L-Glutamyl 5-phosphate. ATP + L-Glutamate <=> ADP + L-Glutamyl 5-phosphate (R00239, EC 2.7.2.11). Catalysed by glutamate 5-kinase: proB (ACJZU6_12600).
  L-Glutamate <=> N-Acetyl-L-glutamate. Acetyl-CoA + L-Glutamate <=> CoA + N-Acetyl-L-glutamate (R00259, EC 2.3.1.1). Catalysed by argininosuccinate lyase / amino-acid N-acetyltransferase: argH; amino-acid N-acetyltransferase: argA (ACJZU6_04660).
  N-Acetyl-L-glutamate <=> N-Acetyl-L-glutamate 5-phosphate. ATP + N-Acetyl-L-glutamate <=> ADP + N-Acetyl-L-glutamate 5-phosphate (R02649, EC 2.7.2.8). Catalysed by acetylglutamate kinase: argB (ACJZU6_02715).
  Uroporphyrinogen I <=> Coproporphyrinogen I. Uroporphyrinogen I <=> Coproporphyrinogen I + 4 CO2 (R04972, EC 4.1.1.37). Catalysed by uroporphyrinogen decarboxylase: hemE.
  Heme <=> Heme O. Heme + H2O + trans,trans-Farnesyl diphosphate <=> Heme O + Diphosphate (R07411, EC 2.5.1.141). Catalysed by heme o synthase: cyoE (ACJZU6_02300), cyoE (ACJZU6_18430).
  3-Phospho-D-glycerate <=> 3-Phosphonooxypyruvate. 3-Phospho-D-glycerate + NAD+ <=> 3-Phosphonooxypyruvate + NADH + H+ (R01513, EC 1.1.1.95). Catalysed by D-3-phosphoglycerate dehydrogenase / 2-oxoglutarate reductase: serA (ACJZU6_04060).
  L-Serine <=> Pyruvate. L-Serine <=> Pyruvate + Ammonia (R00220, EC 4.3.1.19). Catalysed by threonine dehydratase: ilvA (ACJZU6_01570).
  L-Serine <=> O-Phospho-L-serine. O-Phospho-L-serine + H2O <=> L-Serine + Orthophosphate (R00582, EC 3.1.3.3). Catalysed by phosphoserine phosphatase: serB (ACJZU6_13460).
  O-Phospho-L-serine <=> 3-Phosphonooxypyruvate. O-Phospho-L-serine + 2-Oxoglutarate <=> 3-Phosphonooxypyruvate + L-Glutamate (R04173, EC 2.6.1.52). Catalysed by phosphoserine aminotransferase: serC (ACJZU6_10980).
  L-Cystathionine <=> L-Homocysteine. L-Cystathionine + H2O <=> L-Homocysteine + Ammonia + Pyruvate (R01286, EC 4.4.1.13). Catalysed by cysteine-S-conjugate beta-lyase: metC (ACJZU6_09665).
  L-Homocysteine <=> L-Methionine. 5-Methyltetrahydrofolate + L-Homocysteine <=> Tetrahydrofolate + L-Methionine (R00946, EC 2.1.1.13). Catalysed by 5-methyltetrahydrofolate--homocysteine methyltransferase: metH (ACJZU6_03170).
  2-(2'-Methylthio)ethylmalic acid <=> 3-(2'-Methylthio)ethylmalic acid (R08620, EC 4.2.1.170). Catalysed by 3-isopropylmalate/(R)-2-methylmalate dehydratase large subunit: leuC.
  2-Oxo-5-methylthiopentanoic acid <=> Homomethionine. 2-Oxo-5-methylthiopentanoic acid + L-Amino acid <=> Homomethionine + 2-Oxo acid (R08622, EC 2.6.1.-). Catalysed by branched-chain amino acid aminotransferase: ilvE.
  2-Phospho-D-glycerate <=> Phosphoenolpyruvate. 2-Phospho-D-glycerate <=> Phosphoenolpyruvate + H2O (R00658, EC 4.2.1.11). Catalysed by enolase 1/2/3: eno (ACJZU6_04240).
  2-Phospho-D-glycerate <=> 3-Phospho-D-glycerate (R01518, EC 5.4.2.11, 5.4.2.12). Catalysed by 2,3-bisphosphoglycerate-dependent phosphoglycerate mutase: gpmA (ACJZU6_09660); 2,3-bisphosphoglycerate-independent phosphoglycerate mutase: gpmM (ACJZU6_02550).
  Ammonia <=> L-Glutamine. L-Glutamine + H2O <=> L-Glutamate + Ammonia (R00256, EC 3.5.1.2, 6.3.5.5). Catalysed by glutaminase: glsB (ACJZU6_03905), glsA (ACJZU6_04560); carbamoyl-phosphate synthase large subunit: carB; carbamoyl-phosphate synthase small subunit: carA.
  L-Proline <=> (S)-1-Pyrroline-5-carboxylate. L-Proline + NAD+ <=> (S)-1-Pyrroline-5-carboxylate + NADH + H+ (R01248, EC 1.5.1.2). Catalysed by pyrroline-5-carboxylate reductase: proC (ACJZU6_03935).
  L-Proline <=> (S)-1-Pyrroline-5-carboxylate. L-Proline + NADP+ <=> (S)-1-Pyrroline-5-carboxylate + NADPH + H+ (R01251, EC 1.5.1.2). Catalysed by pyrroline-5-carboxylate reductase: proC.
  ATP + Glycerol <=> ADP + sn-Glycerol 3-phosphate (R00847, EC 2.7.1.30). Catalysed by glycerol kinase: glpK (ACJZU6_02630).
  CDP-diacylglycerol <=> Phosphatidylserine. CDP-diacylglycerol + L-Serine <=> CMP + Phosphatidylserine (R01800, EC 2.7.8.8). Catalysed by CDP-diacylglycerol---serine O-phosphatidyltransferase: pssA (ACJZU6_00730).
  Phosphatidylcholine <=> (9Z,12Z,15Z)-Octadecatrienoic acid. Phosphatidylcholine + H2O <=> 1-Acyl-sn-glycero-3-phosphocholine + (9Z,12Z,15Z)-Octadecatrienoic acid (R07859, EC 3.1.1.4). Catalysed by phospholipase A1/A2: ACJZU6_15240.
  Phosphatidylcholine <=> (9Z,12Z,15Z)-Octadecatrienoic acid. Phosphatidylcholine + H2O <=> 2-Acyl-sn-glycero-3-phosphocholine + (9Z,12Z,15Z)-Octadecatrienoic acid (R07860, EC 3.1.1.32). Catalysed by phospholipase A1/A2: ACJZU6_15240.
  Phosphatidylethanolamine <=> Phosphatidyl-N-methylethanolamine. S-Adenosyl-L-methionine + Phosphatidylethanolamine <=> S-Adenosyl-L-homocysteine + Phosphatidyl-N-methylethanolamine (R02056, EC 2.1.1.17). Catalysed by phosphatidylethanolamine/phosphatidyl-N-methylethanolamine N-methyltransferase: ACJZU6_20265.
  Phosphatidyl-N-methylethanolamine <=> Phosphatidyl-N-dimethylethanolamine. S-Adenosyl-L-methionine + Phosphatidyl-N-methylethanolamine <=> S-Adenosyl-L-homocysteine + Phosphatidyl-N-dimethylethanolamine (R03424, EC 2.1.1.71). Catalysed by phosphatidylethanolamine/phosphatidyl-N-methylethanolamine N-methyltransferase: ACJZU6_20265.
  Phosphatidyl-N-dimethylethanolamine <=> Phosphatidylcholine. S-Adenosyl-L-methionine + Phosphatidyl-N-dimethylethanolamine <=> S-Adenosyl-L-homocysteine + Phosphatidylcholine (R01320, EC 2.1.1.71). Catalysed by phosphatidylethanolamine/phosphatidyl-N-methylethanolamine N-methyltransferase: ACJZU6_20265.
  N-Acetyl-L-glutamate 5-semialdehyde <=> N-Acetyl-L-glutamate 5-phosphate. N-Acetyl-L-glutamate 5-semialdehyde + Orthophosphate + NADP+ <=> N-Acetyl-L-glutamate 5-phosphate + NADPH + H+ (R03443, EC 1.2.1.38). Catalysed by N-acetyl-gamma-glutamyl-phosphate reductase: argC (ACJZU6_02710).
  sn-Glycerol 3-phosphate <=> Glycerone phosphate. sn-Glycerol 3-phosphate + NAD+ <=> Glycerone phosphate + NADH + H+ (R00842, EC 1.1.1.94). Catalysed by glycerol-3-phosphate dehydrogenase (NAD(P)+): gpsA (ACJZU6_02565).
  sn-Glycerol 3-phosphate <=> Glycerone phosphate. sn-Glycerol 3-phosphate + NADP+ <=> Glycerone phosphate + NADPH + H+ (R00844, EC 1.1.1.94). Catalysed by glycerol-3-phosphate dehydrogenase (NAD(P)+): gpsA.
  sn-Glycerol 3-phosphate <=> Glycerone phosphate. sn-Glycerol 3-phosphate + FAD <=> Glycerone phosphate + FADH2 (R00848, EC 1.1.5.3). Catalysed by glycerol-3-phosphate dehydrogenase: glpD (ACJZU6_02230), glpA (ACJZU6_07345); glycerol-3-phosphate dehydrogenase subunit B: glpB (ACJZU6_07340).
  sn-Glycerol 3-phosphate <=> 1-Acyl-sn-glycerol 3-phosphate. sn-Glycerol 3-phosphate + Acyl-CoA <=> 1-Acyl-sn-glycerol 3-phosphate + CoA (R00851, EC 2.3.1.15). Catalysed by glycerol-3-phosphate O-acyltransferase: plsB (ACJZU6_02250).
  sn-Glycerol 3-phosphate <=> 1-Acyl-sn-glycerol 3-phosphate. Acyl phosphate + sn-Glycerol 3-phosphate <=> 1-Acyl-sn-glycerol 3-phosphate + Orthophosphate (R12241, EC 2.3.1.275). Catalysed by acyl phosphate:glycerol-3-phosphate acyltransferase: plsY (ACJZU6_14305).
  D-Ribulose 5-phosphate <=> D-Xylulose 5-phosphate (R01529, EC 5.1.3.1). Catalysed by ribulose-phosphate 3-epimerase: rpe (ACJZU6_02805).
  2-Polyprenyl-6-methoxyphenol <=> 2-Polyprenyl-6-methoxy-1,4-benzoquinone. 2-Polyprenyl-6-methoxyphenol + Oxygen <=> 2-Polyprenyl-6-methoxy-1,4-benzoquinone + H2O (R08773, EC 1.14.13.-). Catalysed by 2-octaprenyl-6-methoxyphenol hydroxylase: ubiH.
  2-Polyprenyl-6-methoxy-1,4-benzoquinone <=> 2-Polyprenyl-3-methyl-6-methoxy-1,4-benzoquinone. 2-Polyprenyl-6-methoxy-1,4-benzoquinone + S-Adenosyl-L-methionine <=> 2-Polyprenyl-3-methyl-6-methoxy-1,4-benzoquinone + S-Adenosyl-L-homocysteine (R08774). Catalysed by demethylmenaquinone methyltransferase / 2-methoxy-6-polyprenyl-1,4-benzoquinol methylase: ubiE.
  D-Fructose 6-phosphate <=> D-Fructose 1,6-bisphosphate. ATP + D-Fructose 6-phosphate <=> ADP + D-Fructose 1,6-bisphosphate (R00756, EC 2.7.1.11). Catalysed by 6-phosphofructokinase 1: pfkA (ACJZU6_02595).
  D-Fructose 1,6-bisphosphate <=> Glycerone phosphate + D-Glyceraldehyde 3-phosphate (R01068, EC 4.1.2.13). Catalysed by fructose-bisphosphate aldolase, class II: fbaA (ACJZU6_04045).
  D-Glyceraldehyde 3-phosphate <=> Glycerone phosphate (R01015, EC 5.3.1.1). Catalysed by triosephosphate isomerase (TIM): tpiA (ACJZU6_02605).
  D-Glyceraldehyde 3-phosphate <=> 3-Phospho-D-glyceroyl phosphate. D-Glyceraldehyde 3-phosphate + Orthophosphate + NAD+ <=> 3-Phospho-D-glyceroyl phosphate + NADH + H+ (R01061, EC 1.2.1.12). Catalysed by glyceraldehyde 3-phosphate dehydrogenase (phosphorylating): gap (ACJZU6_06270).
  D-Glyceraldehyde 3-phosphate + D-Fructose 6-phosphate <=> D-Erythrose 4-phosphate + D-Xylulose 5-phosphate. D-Fructose 6-phosphate + D-Glyceraldehyde 3-phosphate <=> D-Erythrose 4-phosphate + D-Xylulose 5-phosphate (R01067, EC 2.2.1.1). Catalysed by transketolase: tkt (ACJZU6_03985), tkt (ACJZU6_17015).
  D-Glyceraldehyde 3-phosphate + Sedoheptulose 7-phosphate <=> D-Xylulose 5-phosphate + D-Ribose 5-phosphate. Sedoheptulose 7-phosphate + D-Glyceraldehyde 3-phosphate <=> D-Ribose 5-phosphate + D-Xylulose 5-phosphate (R01641, EC 2.2.1.1). Catalysed by transketolase: tkt.
  D-Ribose 5-phosphate <=> D-Ribulose 5-phosphate (R01056, EC 5.3.1.6). Catalysed by ribose 5-phosphate isomerase A: rpiA (ACJZU6_04065).
  D-Glyceraldehyde 3-phosphate + Sedoheptulose 7-phosphate <=> D-Erythrose 4-phosphate + D-Fructose 6-phosphate. Sedoheptulose 7-phosphate + D-Glyceraldehyde 3-phosphate <=> D-Erythrose 4-phosphate + D-Fructose 6-phosphate (R08575, EC 2.2.1.2). Catalysed by transaldolase: tal (ACJZU6_17020).
  D-Fructose 6-phosphate <=> D-Fructose 1,6-bisphosphate. D-Fructose 1,6-bisphosphate + H2O <=> D-Fructose 6-phosphate + Orthophosphate (R00762, EC 3.1.3.11). Catalysed by fructose-1,6-bisphosphatase II: glpX (ACJZU6_02625); fructose-1,6-bisphosphatase I: fbp (ACJZU6_14530).
  2-Oxoadipate <=> Glutaryl-CoA. 2-Oxoadipate + CoA + NAD+ <=> Glutaryl-CoA + CO2 + NADH + H+ (R01933, EC 1.2.1.-). Catalysed by dihydrolipoyl dehydrogenase: lpdA; 2-oxoglutarate dehydrogenase E2 component (dihydrolipoamide succinyltransferase): odhB.
  Indole <=> L-Tryptophan. L-Serine + Indole <=> L-Tryptophan + H2O (R00674, EC 4.2.1.20). Catalysed by tryptophan synthase alpha chain: trpA.
  L-Arginine <=> L-Citrulline. L-Arginine + H2O <=> L-Citrulline + Ammonia (R00552, EC 3.5.3.6). Catalysed by arginine deiminase: arcA (ACJZU6_14155).
  L-Arginine <=> Agmatine. L-Arginine <=> Agmatine + CO2 (R00566, EC 4.1.1.19). Catalysed by arginine decarboxylase: speA (ACJZU6_16815).
  Agmatine <=> Putrescine. Agmatine + H2O <=> Putrescine + Urea (R01157, EC 3.5.3.11). Catalysed by agmatinase: speB (ACJZU6_16810).
  Prephenate <=> 3-(4-Hydroxyphenyl)pyruvate. Prephenate + NAD+ <=> 3-(4-Hydroxyphenyl)pyruvate + CO2 + NADH + H+ (R01728, EC 1.3.1.12). Catalysed by chorismate mutase / prephenate dehydrogenase: tyrA.
  Isocitrate <=> Oxalosuccinate. Isocitrate + NADP+ <=> Oxalosuccinate + NADPH + H+ (R01899, EC 1.1.1.42). Catalysed by isocitrate dehydrogenase: icd (ACJZU6_06590).
  Oxalosuccinate <=> 2-Oxoglutarate. Oxalosuccinate <=> 2-Oxoglutarate + CO2 (R00268, EC 1.1.1.42). Catalysed by isocitrate dehydrogenase: icd.
  D-Glucose 1-phosphate <=> alpha-D-Glucose 6-phosphate (R00959, EC 5.4.2.2). Catalysed by phosphoglucomutase: pgm (ACJZU6_11660).
  alpha-D-Glucose 6-phosphate <=> beta-D-Glucose 6-phosphate (R02739, EC 5.3.1.9). Catalysed by glucose-6-phosphate isomerase: pgi (ACJZU6_00175).
  beta-D-Glucose 6-phosphate <=> D-Glucono-1,5-lactone 6-phosphate. beta-D-Glucose 6-phosphate + NADP+ <=> D-Glucono-1,5-lactone 6-phosphate + NADPH + H+ (R02736, EC 1.1.1.363, 1.1.1.49). Catalysed by glucose-6-phosphate 1-dehydrogenase: zwf (ACJZU6_07470).
  D-Glucono-1,5-lactone 6-phosphate <=> 6-Phospho-D-gluconate. D-Glucono-1,5-lactone 6-phosphate + H2O <=> 6-Phospho-D-gluconate (R02035, EC 3.1.1.31). Catalysed by 6-phosphogluconolactonase: pgl (ACJZU6_07475).
  6-Phospho-D-gluconate <=> D-Ribulose 5-phosphate. 6-Phospho-D-gluconate + NADP+ <=> D-Ribulose 5-phosphate + CO2 + NADPH + H+ (R01528, EC 1.1.1.44). Catalysed by 6-phosphogluconate dehydrogenase: gnd (ACJZU6_07480).
  6-Phospho-D-gluconate <=> D-Ribulose 5-phosphate. 6-Phospho-D-gluconate + NAD+ <=> D-Ribulose 5-phosphate + CO2 + NADH + H+ (R10221, EC 1.1.1.343). Catalysed by 6-phosphogluconate dehydrogenase: gnd.
  beta-D-Glucose 6-phosphate <=> D-Glucono-1,5-lactone 6-phosphate. beta-D-Glucose 6-phosphate + NAD+ <=> D-Glucono-1,5-lactone 6-phosphate + NADH + H+ (R10907, EC 1.1.1.363). Catalysed by glucose-6-phosphate 1-dehydrogenase: zwf.
  alpha-D-Glucose 6-phosphate <=> beta-D-Fructose 6-phosphate (R02740, EC 5.3.1.9). Catalysed by glucose-6-phosphate isomerase: pgi.
  alpha-D-Glucose 6-phosphate <=> D-Fructose 6-phosphate (R13199, EC 5.3.1.9). Catalysed by glucose-6-phosphate isomerase: pgi.
  D-Glucose 1-phosphate <=> D-Glucose 6-phosphate (R08639, EC 5.4.2.2). Catalysed by phosphoglucomutase: pgm.
  D-Glucose 6-phosphate <=> D-Fructose 6-phosphate (R00771, EC 5.3.1.9). Catalysed by glucose-6-phosphate isomerase: pgi.
  1D-myo-Inositol 3-phosphate <=> myo-Inositol. 1D-myo-Inositol 3-phosphate + H2O <=> myo-Inositol + Orthophosphate (R01187, EC 3.1.3.25). Catalysed by myo-inositol-1(or 4)-monophosphatase: suhB (ACJZU6_12970).
  L-Homoserine <=> O-Succinyl-L-homoserine. Succinyl-CoA + L-Homoserine <=> CoA + O-Succinyl-L-homoserine (R01777, EC 2.3.1.46). Catalysed by homoserine O-succinyltransferase/O-acetyltransferase: metA (ACJZU6_03160).
  Succinate <=> Succinyl-CoA. ATP + Succinate + CoA <=> ADP + Orthophosphate + Succinyl-CoA (R00405, EC 6.2.1.5). Catalysed by succinyl-CoA synthetase alpha subunit: sucD (ACJZU6_11600); succinyl-CoA synthetase beta subunit: sucC (ACJZU6_11605).
  Succinate <=> Fumarate. Quinone + Succinate <=> Hydroquinone + Fumarate (R02164, EC 1.3.5.1). Catalysed by succinate dehydrogenase flavoprotein subunit: sdhA (ACJZU6_11625); succinate dehydrogenase cytochrome b subunit: sdhC (ACJZU6_11635); succinate dehydrogenase membrane anchor subunit: sdhD (ACJZU6_11630); succinate dehydrogenase flavoprotein subunit: frdA (ACJZU6_00425); succinate dehydrogenase iron-sulfur subunit: ACJZU6_00430; succinate dehydrogenase subunit C: frdC (ACJZU6_00435); succinate dehydrogenase subunit D: frdD (ACJZU6_00440).
  L-Threonine <=> 2-Oxobutanoate. L-Threonine <=> 2-Oxobutanoate + Ammonia (R00996, EC 4.3.1.19). Catalysed by threonine dehydratase: ilvA.
  Penicillin <=> Penicilloic acid. Penicillin + H2O <=> Penicilloic acid (R06363, EC 3.5.2.6). Catalysed by beta-lactamase class A: bla (ACJZU6_11345).
  Fe-coproporphyrin III <=> Coproporphyrin III. Fe-coproporphyrin III + 2 H+ <=> Coproporphyrin III + Fe2+ (R11329, EC 4.99.1.9). Catalysed by protoporphyrin/coproporphyrin ferrochelatase: hemH.
  Aminofructose 6-phosphate <=> Iminoerythrose 4-phosphate. Aminofructose 6-phosphate + D-Ribose 5-phosphate <=> Iminoerythrose 4-phosphate + Sedoheptulose 7-phosphate (R06590, EC 2.2.1.1). Catalysed by transketolase: tkt.
  AMP <=> ADP. ATP + AMP <=> 2 ADP (R00127, EC 2.7.4.3). Catalysed by adenylate kinase: adk (ACJZU6_11735).
  IMP <=> 1-(5'-Phosphoribosyl)-5-formamido-4-imidazolecarboxamide. IMP + H2O <=> 1-(5'-Phosphoribosyl)-5-formamido-4-imidazolecarboxamide (R01127, EC 3.5.4.10). Catalysed by phosphoribosylaminoimidazolecarboxamide formyltransferase / IMP cyclohydrolase: purH (ACJZU6_00590).
  IMP <=> Xanthosine 5'-phosphate. IMP + NAD+ + H2O <=> Xanthosine 5'-phosphate + NADH + H+ (R01130, EC 1.1.1.205). Catalysed by IMP dehydrogenase: guaB (ACJZU6_12850).
  Xanthosine 5'-phosphate <=> Xanthine. Xanthosine 5'-phosphate + Diphosphate <=> Xanthine + 5-Phospho-alpha-D-ribose 1-diphosphate (R02142, EC 2.4.2.22, 2.4.2.8). Catalysed by hypoxanthine phosphoribosyltransferase: hpt (ACJZU6_03730); xanthine phosphoribosyltransferase: gpt (ACJZU6_12615).
  Xanthosine 5'-phosphate <=> Xanthosine. Xanthosine 5'-phosphate + H2O <=> Xanthosine + Orthophosphate (R02719, EC 3.1.3.5). Catalysed by 5'/3'-nucleotidase: surE (ACJZU6_04265); 5'-nucleotidase / UDP-sugar diphosphatase: ushA (ACJZU6_05405).
  Xanthosine <=> Xanthine. Xanthosine + Orthophosphate <=> Xanthine + alpha-D-Ribose 1-phosphate (R02297, EC 2.4.2.1). Catalysed by purine-nucleoside phosphorylase: deoD (ACJZU6_05945), deoD (ACJZU6_13470), deoD (ACJZU6_17045).
  L-Asparagine <=> L-Aspartate. L-Asparagine + H2O <=> L-Aspartate + Ammonia (R00485, EC 3.5.1.1). Catalysed by L-asparaginase: ansA (ACJZU6_06295), ansB (ACJZU6_14755).
  Sulfate <=> Adenylyl sulfate. ATP + Sulfate <=> Diphosphate + Adenylyl sulfate (R00529, EC 2.7.7.4). Catalysed by sulfate adenylyltransferase subunit 1: cysN (ACJZU6_00075); sulfate adenylyltransferase subunit 2: cysD (ACJZU6_00080).
  L-Asparagine <=> L-Aspartate. ATP + L-Aspartate + L-Glutamine + H2O <=> AMP + Diphosphate + L-Asparagine + L-Glutamate (R00578, EC 6.3.5.4). Catalysed by asparagine synthase (glutamine-hydrolysing): asnB (ACJZU6_11720).
  Ethanol <=> Acetaldehyde. Ethanol + NAD+ <=> Acetaldehyde + NADH + H+ (R00754, EC 1.1.1.1). Catalysed by acetaldehyde dehydrogenase / alcohol dehydrogenase: adhE (ACJZU6_11385).
  5-Phosphoribosylamine <=> 5-Phospho-alpha-D-ribose 1-diphosphate. 5-Phosphoribosylamine + Diphosphate + L-Glutamate <=> L-Glutamine + 5-Phospho-alpha-D-ribose 1-diphosphate + H2O (R01072, EC 2.4.2.14). Catalysed by amidophosphoribosyltransferase: purF (ACJZU6_06050).
  L-Leucine <=> 4-Methyl-2-oxopentanoate. L-Leucine + 2-Oxoglutarate <=> 4-Methyl-2-oxopentanoate + L-Glutamate (R01090, EC 2.6.1.42). Catalysed by branched-chain amino acid aminotransferase: ilvE.
  Butanoyl-CoA <=> Crotonoyl-CoA. Butanoyl-CoA + NAD+ <=> Crotonoyl-CoA + NADH + H+ (R01171, EC 1.3.1.44). Catalysed by enoyl-[acyl-carrier protein] reductase / trans-2-enoyl-CoA reductase (NAD+): fabV (ACJZU6_10810).
  alpha-D-Glucose <=> beta-D-Glucose (R01602, EC 5.1.3.3). Catalysed by aldose 1-epimerase: galM (ACJZU6_07970).
  Apo-[acyl-carrier protein] <=> Acyl-carrier protein. CoA + Apo-[acyl-carrier protein] <=> Adenosine 3',5'-bisphosphate + Acyl-carrier protein (R01625, EC 2.7.8.7). Catalysed by holo-[acyl-carrier protein] synthase: acpS (ACJZU6_04205).
  (S)-3-Hydroxybutanoyl-CoA <=> Acetoacetyl-CoA. (S)-3-Hydroxybutanoyl-CoA + NAD+ <=> Acetoacetyl-CoA + NADH + H+ (R01975, EC 1.1.1.35). Catalysed by 3-hydroxyacyl-CoA dehydrogenase / enoyl-CoA hydratase / 3-hydroxybutyryl-CoA epimerase: fadJ (ACJZU6_12000); 3-hydroxyacyl-CoA dehydrogenase / enoyl-CoA hydratase / 3-hydroxybutyryl-CoA epimerase / enoyl-CoA isomerase: fadB (ACJZU6_01795).
  (S)-3-Hydroxybutanoyl-CoA <=> Crotonoyl-CoA. (S)-3-Hydroxybutanoyl-CoA <=> Crotonoyl-CoA + H2O (R03026, EC 4.2.1.17). Catalysed by 3-hydroxyacyl-CoA dehydrogenase / enoyl-CoA hydratase / 3-hydroxybutyryl-CoA epimerase: fadJ; 3-hydroxyacyl-CoA dehydrogenase / enoyl-CoA hydratase / 3-hydroxybutyryl-CoA epimerase / enoyl-CoA isomerase: fadB.
  5-Phosphoribosylamine <=> 5'-Phosphoribosylglycinamide. ATP + 5-Phosphoribosylamine + Glycine <=> ADP + Orthophosphate + 5'-Phosphoribosylglycinamide (R04144, EC 6.3.4.13). Catalysed by phosphoribosylamine---glycine ligase: purD (ACJZU6_00595).
  5'-Phosphoribosylglycinamide <=> 5'-Phosphoribosyl-N-formylglycinamide. 10-Formyltetrahydrofolate + 5'-Phosphoribosylglycinamide <=> Tetrahydrofolate + 5'-Phosphoribosyl-N-formylglycinamide (R04325, EC 2.1.2.2). Catalysed by phosphoribosylglycinamide formyltransferase 1: purN (ACJZU6_05010).
  5'-Phosphoribosyl-N-formylglycinamide <=> 2-(Formamido)-N1-(5'-phosphoribosyl)acetamidine. ATP + 5'-Phosphoribosyl-N-formylglycinamide + L-Glutamine + H2O <=> ADP + Orthophosphate + 2-(Formamido)-N1-(5'-phosphoribosyl)acetamidine + L-Glutamate (R04463, EC 6.3.5.3). Catalysed by phosphoribosylformylglycinamidine synthase: purL (ACJZU6_12805).
  2-(Formamido)-N1-(5'-phosphoribosyl)acetamidine <=> Aminoimidazole ribotide. ATP + 2-(Formamido)-N1-(5'-phosphoribosyl)acetamidine <=> ADP + Orthophosphate + Aminoimidazole ribotide (R04208, EC 6.3.3.1). Catalysed by phosphoribosylformylglycinamidine cyclo-ligase: purM (ACJZU6_05015).
  5-Carboxyamino-1-(5-phospho-D-ribosyl)imidazole <=> 1-(5-Phospho-D-ribosyl)-5-amino-4-imidazolecarboxylate (R07405, EC 5.4.99.18). Catalysed by 5-(carboxyamino)imidazole ribonucleotide mutase: purE (ACJZU6_01460).
  1-(5'-Phosphoribosyl)-5-amino-4-(N-succinocarboxamide)-imidazole <=> 1-(5'-Phosphoribosyl)-5-amino-4-imidazolecarboxamide. 1-(5'-Phosphoribosyl)-5-amino-4-(N-succinocarboxamide)-imidazole <=> Fumarate + 1-(5'-Phosphoribosyl)-5-amino-4-imidazolecarboxamide (R04559, EC 4.3.2.2). Catalysed by adenylosuccinate lyase: purB (ACJZU6_06570).
  1-(5'-Phosphoribosyl)-5-amino-4-imidazolecarboxamide <=> 1-(5'-Phosphoribosyl)-5-formamido-4-imidazolecarboxamide. 10-Formyltetrahydrofolate + 1-(5'-Phosphoribosyl)-5-amino-4-imidazolecarboxamide <=> Tetrahydrofolate + 1-(5'-Phosphoribosyl)-5-formamido-4-imidazolecarboxamide (R04560, EC 2.1.2.3). Catalysed by phosphoribosylaminoimidazolecarboxamide formyltransferase / IMP cyclohydrolase: purH.
  (2S,3S)-3-Hydroxy-2-methylbutanoyl-CoA <=> 2-Methylacetoacetyl-CoA. (2S,3S)-3-Hydroxy-2-methylbutanoyl-CoA + NAD+ <=> 2-Methylacetoacetyl-CoA + NADH + H+ (R04203, EC 1.1.1.35). Catalysed by 3-hydroxyacyl-CoA dehydrogenase / enoyl-CoA hydratase / 3-hydroxybutyryl-CoA epimerase: fadJ; 3-hydroxyacyl-CoA dehydrogenase / enoyl-CoA hydratase / 3-hydroxybutyryl-CoA epimerase / enoyl-CoA isomerase: fadB.
  (2S,3S)-3-Hydroxy-2-methylbutanoyl-CoA <=> 2-Methylbut-2-enoyl-CoA. (2S,3S)-3-Hydroxy-2-methylbutanoyl-CoA <=> 2-Methylbut-2-enoyl-CoA + H2O (R04204, EC 4.2.1.17). Catalysed by 3-hydroxyacyl-CoA dehydrogenase / enoyl-CoA hydratase / 3-hydroxybutyryl-CoA epimerase: fadJ; 3-hydroxyacyl-CoA dehydrogenase / enoyl-CoA hydratase / 3-hydroxybutyryl-CoA epimerase / enoyl-CoA isomerase: fadB.
  2-Octaprenyl-6-methoxy-1,4-benzoquinone <=> 2-Octaprenyl-3-methyl-6-methoxy-1,4-benzoquinone. 2-Octaprenyl-6-methoxy-1,4-benzoquinone + S-Adenosyl-L-methionine <=> 2-Octaprenyl-3-methyl-6-methoxy-1,4-benzoquinone + S-Adenosyl-L-homocysteine (R04990). Catalysed by demethylmenaquinone methyltransferase / 2-methoxy-6-polyprenyl-1,4-benzoquinol methylase: ubiE.
  2-Octaprenyl-3-methyl-5-hydroxy-6-methoxy-1,4-benzoquinone <=> Ubiquinone-8. 2-Octaprenyl-3-methyl-5-hydroxy-6-methoxy-1,4-benzoquinone + S-Adenosyl-L-methionine <=> Ubiquinone-8 + S-Adenosyl-L-homocysteine (R05614, EC 2.1.1.64). Catalysed by 2-polyprenyl-6-hydroxyphenyl methylase / 3-demethylubiquinone-9 3-methyltransferase: ubiG.
  UDP-glucose <=> D-Glucose 1-phosphate. UTP + D-Glucose 1-phosphate <=> Diphosphate + UDP-glucose (R00289, EC 2.7.7.9). Catalysed by UTP--glucose-1-phosphate uridylyltransferase: galU (ACJZU6_03195).
  Enzyme N6-(dihydrolipoyl)lysine + NAD+ <=> Enzyme N6-(lipoyl)lysine + NADH + H+ (R07618, EC 1.8.1.4). Catalysed by dihydrolipoyl dehydrogenase: lpdA.

[Other genes on the map]
  glpE (ACJZU6_02210): thiosulfate sulfurtransferase [K02439; EC 2.8.1.1]
  plsX (ACJZU6_06770): phosphate acyltransferase [K03621; EC 2.3.1.274]

[Modules complete in this genome]
  Valine/isoleucine biosynthesis, pyruvate => valine / 2-oxobutanoate => isoleucine (M00019)
  Cysteine biosynthesis, serine => cysteine (M00021)
  Shikimate pathway, phosphoenolpyruvate + erythrose-4P => chorismate (M00022)
  Tryptophan biosynthesis, chorismate => tryptophan (M00023)
  Phenylalanine biosynthesis, chorismate => phenylpyruvate => phenylalanine (M00024)
  Riboflavin biosynthesis, plants and bacteria, GTP => riboflavin/FMN/FAD (M00125)
  C10-C20 isoprenoid biosynthesis, bacteria (M00364)
  Histidine biosynthesis, PRPP => histidine (M00026)
  Glyoxylate cycle (M00012)
  Menaquinone biosynthesis, chorismate (+ polyprenyl-PP) => menaquinol (M00116)
  Ubiquinone biosynthesis, prokaryotes, chorismate (+ polyprenyl-PP) => ubiquinol (M00117)
  Heme biosynthesis, plants and bacteria, glutamate => heme (M00121)
  C5 isoprenoid biosynthesis, non-mevalonate pathway (M00096)
  Leucine biosynthesis, 2-oxoisovalerate => 2-oxoisocaproate (M00432)
  dTDP-L-Rha biosynthesis, Glc-1P => dTDP-L-Rha (M00793)
